Path2Models BMID000000141678: genome-scale metabolic model of Rhodopseudomonas palustris (strain DX-1)
Generated automatically from KEGG and MetaCyc with the SuBliMinaL Toolbox for the Path2Models project (PMID 24180668). The file also holds 2090 placeholder transport steps without genes, one for each metabolite, which are not listed.

The model has 2137 reactions, 4115 metabolites and 1851 genes. Metabolites by compartment: intracellular 2041, extracellular 2041, biomass 33.
The model assigns no subsystems; reactions are grouped by the KEGG pathway of their KEGG reaction, so a group may be only a fragment of its pathway. Arrows are two-way because the pipeline did not curate directions.

Subsystems (reactions, genes):
- Reactions with no subsystem: 800, 641
- Purine metabolism: 89, 120
- Porphyrin and chlorophyll metabolism: 73, 96
- Pyrimidine metabolism: 64, 72
- Arginine and proline metabolism: 51, 87
- Benzoate degradation: 45, 106
- Pyruvate metabolism: 44, 84
- Fatty acid biosynthesis: 44, 29
- Glycine, serine and threonine metabolism: 38, 57
- Glyoxylate and dicarboxylate metabolism: 38, 87
- Carbon fixation pathways in prokaryotes: 37, 116
- Cysteine and methionine metabolism: 35, 50
- Glycolysis / Gluconeogenesis: 34, 79
- Methane metabolism: 33, 78
- Phenylalanine, tyrosine and tryptophan biosynthesis: 32, 40
- Alanine, aspartate and glutamate metabolism: 29, 51
- Phenylalanine metabolism: 29, 54
- Valine, leucine and isoleucine degradation: 28, 46
- Folate biosynthesis: 28, 22
- Citrate cycle (TCA cycle): 26, 46
- One carbon pool by folate: 26, 25
- Aminoacyl-tRNA biosynthesis: 26, 55
- Nicotinate and nicotinamide metabolism: 26, 32
- Carotenoid biosynthesis: 26, 14
- Amino sugar and nucleotide sugar metabolism: 25, 38
- Butanoate metabolism: 25, 83
- Carbon fixation in photosynthetic organisms: 24, 46
- Starch and sucrose metabolism: 24, 33
- Ubiquinone and other terpenoid-quinone biosynthesis: 24, 18
- Nitrogen metabolism: 24, 65
- Valine, leucine and isoleucine biosynthesis: 24, 31
- Vitamin B6 metabolism: 24, 18
- Pentose phosphate pathway: 23, 41
- Fatty acid degradation: 23, 59
- Aminobenzoate degradation: 23, 64
- Glycerophospholipid metabolism: 23, 31
- Tyrosine metabolism: 22, 26
- Propanoate metabolism: 19, 37
- Pantothenate and CoA biosynthesis: 19, 39
- Lipopolysaccharide biosynthesis: 19, 20
- Terpenoid backbone biosynthesis: 18, 31
- Lysine biosynthesis: 18, 34
- Histidine metabolism: 18, 25
- Galactose metabolism: 17, 13
- Tryptophan metabolism: 17, 72
- Glutathione metabolism: 16, 39
- Biotin metabolism: 16, 24
- Peptidoglycan biosynthesis: 15, 20
- Fatty acid elongation: 14, 48
- Sulfur metabolism: 14, 25
- Fructose and mannose metabolism: 13, 22
- Xylene degradation: 13, 11
- Riboflavin metabolism: 13, 17
- Biosynthesis of unsaturated fatty acids: 11, 26
- Lysine degradation: 11, 46
- Cyanoamino acid metabolism: 11, 17
- Thiamine metabolism: 11, 16
- Geraniol degradation: 10, 11
- Chlorocyclohexane and chlorobenzene degradation: 10, 14
- Dioxin degradation: 10, 11
- Styrene degradation: 9, 28
- Selenocompound metabolism: 9, 13
- Chloroalkane and chloroalkene degradation: 8, 22
- Fluorobenzoate degradation: 8, 6
- Inositol phosphate metabolism: 7, 11
- D-Glutamine and D-glutamate metabolism: 7, 25
- beta-Alanine metabolism: 7, 14
- Streptomycin biosynthesis: 7, 21
- Glycerolipid metabolism: 7, 10
- alpha-Linolenic acid metabolism: 7, 29
- C5-Branched dibasic acid metabolism: 6, 16
- Taurine and hypotaurine metabolism: 6, 13
- Phosphonate and phosphinate metabolism: 6, 11
- Naphthalene degradation: 6, 5
- Toluene degradation: 6, 29
- Phenylpropanoid biosynthesis: 6, 3
- Steroid degradation: 6, 1
- Sesquiterpenoid and triterpenoid biosynthesis: 5, 4
- Primary bile acid biosynthesis: 5, 4
- Synthesis and degradation of ketone bodies: 4, 15
- Polycyclic aromatic hydrocarbon degradation: 4, 6
- Polyketide sugar unit biosynthesis: 4, 11
- Nitrotoluene degradation: 4, 7
- Lipoic acid metabolism: 4, 2
- Pentose and glucuronate interconversions: 3, 6
- Glucosinolate biosynthesis: 3, 2
- Isoquinoline alkaloid biosynthesis: 3, 3
- Tropane, piperidine and pyridine alkaloid biosynthesis: 3, 4
- Caprolactam degradation: 3, 8
- D-Arginine and D-ornithine metabolism: 3, 1
- D-Alanine metabolism: 3, 5
- Arachidonic acid metabolism: 3, 9
- Retinol metabolism: 3, 5
- Steroid biosynthesis: 3, 2
- Ascorbate and aldarate metabolism: 2, 3
- Atrazine degradation: 2, 9
- Novobiocin biosynthesis: 2, 4
- Limonene and pinene degradation: 2, 6
- Ethylbenzene degradation: 2, 2
- Butirosin and neomycin biosynthesis: 2, 4
- Benzoxazinoid biosynthesis: 1, 3
- Biosynthesis of vancomycin group antibiotics: 1, 4
- Tetracycline biosynthesis: 1, 4
- Aflatoxin biosynthesis: 1, 4
- Ether lipid metabolism: 1, 1
- Zeatin biosynthesis: 1, 1
- N-Glycan biosynthesis: 1, 1
- Penicillin and cephalosporin biosynthesis: 1, 1
- Biosynthesis of ansamycins: 1, 2
- Biosynthesis of type II polyketide products: 1, 2
- Linoleic acid metabolism: 1, 1

Biomass reaction BIOMASS_REACTION: glycine + L-tyrosine zwitterion + L-aspartate(1-) + L-lysinium(1+) + L-threonine zwitterion + L-isoleucine zwitterion + L-leucine zwitterion + L-valine zwitterion + L-argininium(1+) + L-asparagine zwitterion + glutamate(1-) + L-glutamine zwitterion + L-proline + L-histidine zwitterion + L-alanine zwitterion + L-serine + L-cysteine zwitterion + L-methionine zwitterion + L-phenylalanine + L-tryptophan zwitterion + AMP + GMP(3-) + CMP + UMP(2-) + dAMP + dGMP(2-) + dCMP(2-) + dTMP + glycogen + ATP => ADP + phosphate + biomass